Pathway: Carbon metabolism - Clavibacter nebraskensis
KEGG pathway cmc01200
Organism: Clavibacter nebraskensis (Prokaryotes > Bacteria > Actinomycetota > Clavibacter)
Projected from a reference pathway through KEGG orthologs, so not all of it need apply to this organism.
Class: Pathway map

Carbon metabolism is the most basic aspect of life. This map presents an overall view of central carbon metabolism, where the number of carbons is shown for each compound denoted by a circle, excluding a cofactor (CoA, CoM, THF, or THMPT) that is replaced by an asterisk. The map contains carbon utilization pathways of glycolysis (map00010), pentose phosphate pathway (map00030), and citrate cycle (map00020), and six known carbon fixation pathways (map00710 and map00720) as well as some pathways of methane metabolism (map00680). The six carbon fixation pathways are: (1) reductive pentose phosphate cycle (Calvin cycle) in plants and cyanobacteria that perform oxygenic photosynthesis, (2) reductive citrate cycle in photosynthetic green sulfur bacteria and some chemolithoautotrophs, (3) 3-hydroxypropionate bi-cycle in photosynthetic green nonsulfur bacteria, two variants of 4-hydroxybutyrate pathways in Crenarchaeota called (4) hydroxypropionate-hydroxybutyrate cycle and (5) dicarboxylate-hydroxybutyrate cycle, and (6) reductive acetyl-CoA pathway in methanogenic bacteria.

Pentose phosphate pathway (Pentose phosphate cycle) (module M00004, complete in this genome):
1. beta-D-Glucose 6-phosphate => D-Glucono-1,5-lactone 6-phosphate. beta-D-Glucose 6-phosphate + NADP+ <=> D-Glucono-1,5-lactone 6-phosphate + NADPH + H+ (R02736, EC 1.1.1.363, 1.1.1.49). Catalysed by glucose-6-phosphate 1-dehydrogenase: zwfB (CMN_01038), zwfA1 (CMN_01497), zwfA2 (CMN_01717). Alternatively: beta-D-Glucose 6-phosphate + NAD+ <=> D-Glucono-1,5-lactone 6-phosphate + NADH + H+ (R10907, EC 1.1.1.363). Catalysed by glucose-6-phosphate 1-dehydrogenase: zwfB, zwfA1, zwfA2.
2. D-Glucono-1,5-lactone 6-phosphate => 6-Phospho-D-gluconate. D-Glucono-1,5-lactone 6-phosphate + H2O <=> 6-Phospho-D-gluconate (R02035, EC 3.1.1.31). Catalysed by 6-phosphogluconolactonase: pglA (CMN_01719); 6-phosphogluconolactonase: CMN_01571.
3. 6-Phospho-D-gluconate => D-Ribulose 5-phosphate. 6-Phospho-D-gluconate + NADP+ <=> D-Ribulose 5-phosphate + CO2 + NADPH + H+ (R01528, EC 1.1.1.44). Catalysed by 6-phosphogluconate dehydrogenase: gnd (CMN_00003), gndA2 (CMN_02247). Alternatively: 6-Phospho-D-gluconate + NAD+ <=> D-Ribulose 5-phosphate + CO2 + NADH + H+ (R10221, EC 1.1.1.343). Catalysed by 6-phosphogluconate dehydrogenase: gnd, gndA2.
4. D-Ribulose 5-phosphate <=> D-Xylulose 5-phosphate (R01529, EC 5.1.3.1). Catalysed by ribulose-phosphate 3-epimerase: rpeA (CMN_01753).
5. From the product of step 3: D-Ribulose 5-phosphate <=> D-Ribose 5-phosphate. D-Ribose 5-phosphate <=> D-Ribulose 5-phosphate (R01056, EC 5.3.1.6). Catalysed by ribose 5-phosphate isomerase B: rpiB (CMN_00742), rpiA (CMN_01435).
6. D-Ribose 5-phosphate + D-Xylulose 5-phosphate <=> Sedoheptulose 7-phosphate + D-Glyceraldehyde 3-phosphate. Sedoheptulose 7-phosphate + D-Glyceraldehyde 3-phosphate <=> D-Ribose 5-phosphate + D-Xylulose 5-phosphate (R01641, EC 2.2.1.1). Catalysed by transketolase: tktA (CMN_01714).
7. Sedoheptulose 7-phosphate + D-Glyceraldehyde 3-phosphate <=> D-Erythrose 4-phosphate + D-Fructose 6-phosphate (R08575, EC 2.2.1.2). Catalysed by transaldolase: tal (CMN_01715).
8. D-Erythrose 4-phosphate + D-Xylulose 5-phosphate <=> D-Fructose 6-phosphate + D-Glyceraldehyde 3-phosphate. D-Fructose 6-phosphate + D-Glyceraldehyde 3-phosphate <=> D-Erythrose 4-phosphate + D-Xylulose 5-phosphate (R01067, EC 2.2.1.1). Catalysed by transketolase: tktA.
9. D-Fructose 6-phosphate <=> alpha-D-Glucose 6-phosphate. alpha-D-Glucose 6-phosphate <=> D-Fructose 6-phosphate (R13199, EC 5.3.1.9). Catalysed by glucose-6-phosphate isomerase: pgiA (CMN_01716).
10. alpha-D-Glucose 6-phosphate <=> beta-D-Glucose 6-phosphate (R02739, EC 5.3.1.9). Catalysed by glucose-6-phosphate isomerase: pgiA.

Glycolysis (Embden-Meyerhof pathway), glucose => pyruvate (module M00001, complete in this genome):
1. alpha-D-Glucose => alpha-D-Glucose 6-phosphate. ATP + alpha-D-Glucose <=> ADP + alpha-D-Glucose 6-phosphate (R01786, EC 2.7.1.2). Catalysed by glucokinase: nagC (CMN_02105); glucokinase: glkA (CMN_01854). Alternatively: Polyphosphate + alpha-D-Glucose <=> Polyphosphate + alpha-D-Glucose 6-phosphate (R02189, EC 2.7.1.63). Catalysed by polyphosphate glucokinase: ppgK1 (CMN_01611), CMN_02925.
2. alpha-D-Glucose 6-phosphate <=> D-Fructose 6-phosphate. Reaction R13199 (pgiA), as in step 9 of module M00004.
3. D-Fructose 6-phosphate => D-Fructose 1,6-bisphosphate. ATP + D-Fructose 6-phosphate <=> ADP + D-Fructose 1,6-bisphosphate (R00756, EC 2.7.1.11). Catalysed by ATP-dependent phosphofructokinase / diphosphate-dependent phosphofructokinase: pfkA (CMN_00565).
4. D-Fructose 1,6-bisphosphate <=> Glycerone phosphate + D-Glyceraldehyde 3-phosphate (R01068, EC 4.1.2.13). Catalysed by fructose-bisphosphate aldolase, class II: fbaA (CMN_02201).
5. Glycerone phosphate <=> D-Glyceraldehyde 3-phosphate. D-Glyceraldehyde 3-phosphate <=> Glycerone phosphate (R01015, EC 5.3.1.1). Catalysed by triosephosphate isomerase (TIM): tpiB (CMN_00741), tpiA (CMN_01722).
6. D-Glyceraldehyde 3-phosphate <=> 3-Phospho-D-glyceroyl phosphate. D-Glyceraldehyde 3-phosphate + Orthophosphate + NAD+ <=> 3-Phospho-D-glyceroyl phosphate + NADH + H+ (R01061, EC 1.2.1.12). Catalysed by glyceraldehyde 3-phosphate dehydrogenase (phosphorylating): gapA (CMN_01724).
7. 3-Phospho-D-glyceroyl phosphate <=> 3-Phospho-D-glycerate. ATP + 3-Phospho-D-glycerate <=> ADP + 3-Phospho-D-glyceroyl phosphate (R01512, EC 2.7.2.3). Catalysed by phosphoglycerate kinase: pgkA (CMN_01723).
8. 3-Phospho-D-glycerate <=> 2-Phospho-D-glycerate. 2-Phospho-D-glycerate <=> 3-Phospho-D-glycerate (R01518, EC 5.4.2.11). Catalysed by 2,3-bisphosphoglycerate-dependent phosphoglycerate mutase: gpmA (CMN_02447); 2,3-bisphosphoglycerate-dependent phosphoglycerate mutase: CMN_01691, CMN_02681.
9. 2-Phospho-D-glycerate <=> Phosphoenolpyruvate. 2-Phospho-D-glycerate <=> Phosphoenolpyruvate + H2O (R00658, EC 4.2.1.11). Catalysed by enolase 1/2/3: eno (CMN_02238).
10. Phosphoenolpyruvate => Pyruvate. ATP + Pyruvate <=> ADP + Phosphoenolpyruvate (R00200, EC 2.7.1.40). Catalysed by pyruvate kinase: pykA (CMN_01738).

Citrate cycle (TCA cycle, Krebs cycle) (module M00009, complete in this genome):
1. Acetyl-CoA + Oxaloacetate <=> Citrate. Citrate + CoA <=> Acetyl-CoA + H2O + Oxaloacetate (R00351, EC 2.3.3.1, 2.3.3.5). Catalysed by citrate synthase: gltA2 (CMN_02139); 2-methylcitrate synthase: gltA1 (CMN_02327).
2. Citrate => Isocitrate. Citrate <=> cis-Aconitate + H2O (R01325, EC 4.2.1.3). Catalysed by aconitate hydratase A / 2-methylisocitrate dehydratase: acnA (CMN_01639). Then: Isocitrate <=> cis-Aconitate + H2O (R01900, EC 4.2.1.3). Catalysed by aconitate hydratase A / 2-methylisocitrate dehydratase: acnA. Alternatively: Citrate <=> Isocitrate (R01324, EC 4.2.1.3). Catalysed by aconitate hydratase A / 2-methylisocitrate dehydratase: acnA.
3. Isocitrate => 2-Oxoglutarate. Isocitrate + NADP+ <=> Oxalosuccinate + NADPH + H+ (R01899, EC 1.1.1.42). Catalysed by isocitrate dehydrogenase: icdA (CMN_02492). Then: Oxalosuccinate <=> 2-Oxoglutarate + CO2 (R00268, EC 1.1.1.42). Catalysed by isocitrate dehydrogenase: icdA. Alternatively: Isocitrate + NADP+ <=> 2-Oxoglutarate + CO2 + NADPH + H+ (R00267, EC 1.1.1.42). Catalysed by isocitrate dehydrogenase: icdA.
4. 2-Oxoglutarate + Enzyme N6-(lipoyl)lysine => [Dihydrolipoyllysine-residue succinyltransferase] S-succinyldihydrolipoyllysine. 2-Oxoglutarate + Thiamin diphosphate <=> 3-Carboxy-1-hydroxypropyl-ThPP + CO2 (R00621, EC 1.2.4.2). Catalysed by multifunctional 2-oxoglutarate metabolism enzyme: sucA (CMN_01294). Then: 3-Carboxy-1-hydroxypropyl-ThPP + Enzyme N6-(lipoyl)lysine <=> [Dihydrolipoyllysine-residue succinyltransferase] S-succinyldihydrolipoyllysine + Thiamin diphosphate (R03316, EC 1.2.4.2). Catalysed by multifunctional 2-oxoglutarate metabolism enzyme: sucA. Alternatively: 2-Oxoglutarate + Enzyme N6-(lipoyl)lysine <=> [Dihydrolipoyllysine-residue succinyltransferase] S-succinyldihydrolipoyllysine + CO2 (R01700, EC 1.2.4.2). Catalysed by multifunctional 2-oxoglutarate metabolism enzyme: sucA.
5. [Dihydrolipoyllysine-residue succinyltransferase] S-succinyldihydrolipoyllysine => Succinyl-CoA + Enzyme N6-(dihydrolipoyl)lysine. Succinyl-CoA + Enzyme N6-(dihydrolipoyl)lysine <=> CoA + [Dihydrolipoyllysine-residue succinyltransferase] S-succinyldihydrolipoyllysine (R02570, EC 2.3.1.61). Catalysed by multifunctional 2-oxoglutarate metabolism enzyme: sucA.
6. Enzyme N6-(dihydrolipoyl)lysine => Enzyme N6-(lipoyl)lysine. Enzyme N6-(dihydrolipoyl)lysine + NAD+ <=> Enzyme N6-(lipoyl)lysine + NADH + H+ (R07618, EC 1.8.1.4). Catalysed by dihydrolipoyl dehydrogenase: lpdB (CMN_01622).
7. Succinyl-CoA <=> Succinate. ATP + Succinate + CoA <=> ADP + Orthophosphate + Succinyl-CoA (R00405, EC 6.2.1.5). Catalysed by succinyl-CoA synthetase alpha subunit: sucD (CMN_02503); succinyl-CoA synthetase beta subunit: sucC (CMN_02504).
8. Succinate <=> Fumarate. Quinone + Succinate <=> Hydroquinone + Fumarate (R02164, EC 1.3.5.1). Catalysed by succinate dehydrogenase flavoprotein subunit: sdhA (CMN_00932); succinate dehydrogenase iron-sulfur subunit: sdhB (CMN_00931); succinate dehydrogenase cytochrome b subunit: sdhC (CMN_00934); succinate dehydrogenase membrane anchor subunit: sdhD (CMN_00933).
9. Fumarate <=> (S)-Malate. (S)-Malate <=> Fumarate + H2O (R01082, EC 4.2.1.2). Catalysed by fumarate hydratase, class II: fumC (CMN_02208).
10. (S)-Malate => Oxaloacetate. (S)-Malate + Quinone <=> Oxaloacetate + Hydroquinone (R00361, EC 1.1.5.4). Catalysed by malate dehydrogenase (quinone): mqoA (CMN_00866).

Methylcitrate cycle (module M00982, complete in this genome):
1. Oxaloacetate + Propanoyl-CoA <=> 2-Methylcitrate. 2-Methylcitrate + CoA <=> Propanoyl-CoA + Oxaloacetate + H2O (R00931, EC 2.3.3.5). Catalysed by 2-methylcitrate synthase: gltA1.
2. 2-Methylcitrate => 2-Methyl-trans-aconitate. Reaction R11263. No gene is listed for this step.
3. 2-Methyl-trans-aconitate => (Z)-But-2-ene-1,2,3-tricarboxylate. Reaction R11264. No gene is listed for this step.
- Alternative to steps 2-3: 2-Methylcitrate => (Z)-But-2-ene-1,2,3-tricarboxylate. 2-Methylcitrate <=> (Z)-But-2-ene-1,2,3-tricarboxylate + H2O (R04424, EC 4.2.1.79). Catalysed by 2-methylcitrate dehydratase: prpD (CMN_02336).
4. (Z)-But-2-ene-1,2,3-tricarboxylate <=> (2S,3R)-3-Hydroxybutane-1,2,3-tricarboxylate. (2S,3R)-3-Hydroxybutane-1,2,3-tricarboxylate <=> (Z)-But-2-ene-1,2,3-tricarboxylate + H2O (R04425, EC 4.2.1.99). Catalysed by aconitate hydratase A / 2-methylisocitrate dehydratase: acnA.
5. (2S,3R)-3-Hydroxybutane-1,2,3-tricarboxylate <=> Succinate. (2S,3R)-3-Hydroxybutane-1,2,3-tricarboxylate <=> Pyruvate + Succinate (R00409, EC 4.1.3.30). Catalysed by methylisocitrate lyase: prpB (CMN_02335).
6. Succinate <=> Fumarate. Reaction R02164 (sdhA, sdhB, sdhC, sdhD), as in step 8 of module M00009.
7. Fumarate <=> (S)-Malate. Reaction R01082 (fumC), as in step 9 of module M00009.
8. (S)-Malate => Oxaloacetate. Reaction R00361 (mqoA), as in step 10 of module M00009.

Formaldehyde assimilation, ribulose monophosphate pathway (module M00345, complete in this genome):
1. D-Ribulose 5-phosphate + Formaldehyde <=> D-arabino-Hex-3-ulose 6-phosphate (R05338, EC 4.1.2.43). Catalysed by 3-hexulose-6-phosphate synthase: sgaH (CMN_01092).
2. D-arabino-Hex-3-ulose 6-phosphate <=> D-Fructose 6-phosphate (R05339, EC 5.3.1.27). Catalysed by 6-phospho-3-hexuloisomerase: CMN_01093.
3. D-Fructose 6-phosphate => D-Fructose 1,6-bisphosphate. Reaction R00756 (pfkA), as in step 3 of module M00001.
4. D-Fructose 1,6-bisphosphate <=> D-Glyceraldehyde 3-phosphate. Reaction R01068 (fbaA), as in step 4 of module M00001.

Glycine cleavage system (module M00621, complete in this genome):
1. Glycine + Lipoylprotein <=> [Protein]-S8-aminomethyldihydrolipoyllysine + CO2 (R03425, EC 1.4.4.2). Catalysed by glycine cleavage system P protein (glycine dehydrogenase): gcvP (CMN_02157).
2. [Protein]-S8-aminomethyldihydrolipoyllysine + Tetrahydrofolate <=> Dihydrolipoylprotein + 5,10-Methylenetetrahydrofolate + Ammonia (R04125, EC 2.1.2.10). Catalysed by glycine cleavage system T protein (aminomethyltransferase): gcvT (CMN_02159).
3. Dihydrolipoylprotein => Lipoylprotein. Dihydrolipoylprotein + NAD+ <=> Lipoylprotein + NADH + H+ (R03815, EC 1.8.1.4). Catalysed by dihydrolipoyl dehydrogenase: lpdB.
4. From the substrate of step 2: Glycine + Tetrahydrofolate => Ammonia + 5,10-Methylenetetrahydrofolate. Glycine + Tetrahydrofolate + NAD+ <=> 5,10-Methylenetetrahydrofolate + Ammonia + CO2 + NADH + H+ (R01221, EC 1.4.1.27). Catalysed by glycine cleavage system P protein (glycine dehydrogenase): gcvP; dihydrolipoyl dehydrogenase: lpdB; glycine cleavage system T protein (aminomethyltransferase): gcvT; glycine cleavage system H protein: gcvH (CMN_02158).

Serine biosynthesis, glycerate-3P => serine (module M00020, complete in this genome):
1. 3-Phospho-D-glycerate => 3-Phosphonooxypyruvate. 3-Phospho-D-glycerate + NAD+ <=> 3-Phosphonooxypyruvate + NADH + H+ (R01513, EC 1.1.1.95). Catalysed by D-3-phosphoglycerate dehydrogenase / 2-oxoglutarate reductase: serA (CMN_01066).
2. 3-Phosphonooxypyruvate => O-Phospho-L-serine. O-Phospho-L-serine + 2-Oxoglutarate <=> 3-Phosphonooxypyruvate + L-Glutamate (R04173, EC 2.6.1.52). Catalysed by phosphoserine aminotransferase: serC (CMN_02421).
3. O-Phospho-L-serine => L-Serine. O-Phospho-L-serine + H2O <=> L-Serine + Orthophosphate (R00582, EC 3.1.3.3). Catalysed by phosphoserine phosphatase: serB2 (CMN_01700).

Cysteine biosynthesis, serine => cysteine (module M00021, complete in this genome):
1. L-Serine => O-Acetyl-L-serine. L-Serine + Acetyl-CoA <=> O-Acetyl-L-serine + CoA (R00586, EC 2.3.1.30). Catalysed by serine O-acetyltransferase: cysE (CMN_00612), wcmM (CMN_01585).
2. O-Acetyl-L-serine + Hydrogen sulfide => L-Cysteine. O-Acetyl-L-serine + Hydrogen sulfide <=> L-Cysteine + Acetate (R00897, EC 2.5.1.47). Catalysed by cysteine synthase: cysK (CMN_00611).

Phosphate acetyltransferase-acetate kinase pathway, acetyl-CoA => acetate (module M00579, complete in this genome):
1. Acetyl-CoA <=> Acetyl phosphate. Acetyl-CoA + Orthophosphate <=> CoA + Acetyl phosphate (R00230, EC 2.3.1.8). Catalysed by phosphate acetyltransferase: ptaA (CMN_00857).
2. Acetyl phosphate <=> Acetate. ATP + Acetate <=> ADP + Acetyl phosphate (R00315, EC 2.7.2.1). Catalysed by acetate kinase: ackA2 (CMN_00088), ackA1 (CMN_00858).

Reductive pentose phosphate cycle (Calvin cycle) (module M00165, partly present):
1. CO2 + D-Ribulose 1,5-bisphosphate => 3-Phospho-D-glycerate. Reaction R00024. No gene is listed for this step.
2. 3-Phospho-D-glycerate <=> 3-Phospho-D-glyceroyl phosphate. Reaction R01512 (pgkA), as in step 7 of module M00001.
3. 3-Phospho-D-glyceroyl phosphate <=> D-Glyceraldehyde 3-phosphate. Reaction R01061 (gapA), as in step 6 of module M00001.
4. D-Glyceraldehyde 3-phosphate <=> Glycerone phosphate. Reaction R01015 (tpiB, tpiA), as in step 5 of module M00001.
5. D-Glyceraldehyde 3-phosphate + Glycerone phosphate <=> D-Fructose 1,6-bisphosphate. Reaction R01068 (fbaA), as in step 4 of module M00001.
6. D-Fructose 1,6-bisphosphate => D-Fructose 6-phosphate. D-Fructose 1,6-bisphosphate + H2O <=> D-Fructose 6-phosphate + Orthophosphate (R00762, EC 3.1.3.11). Catalysed by fructose-1,6-bisphosphatase II: glpX (CMN_02693).
7. D-Fructose 6-phosphate + D-Glyceraldehyde 3-phosphate <=> D-Erythrose 4-phosphate + D-Xylulose 5-phosphate. Reaction R01067 (tktA), as in step 8 of module M00004.
8. D-Erythrose 4-phosphate + Glycerone phosphate => Sedoheptulose 1,7-bisphosphate. Sedoheptulose 1,7-bisphosphate <=> Glycerone phosphate + D-Erythrose 4-phosphate (R01829, EC 4.1.2.13). Catalysed by fructose-bisphosphate aldolase, class II: fbaA.
9. From the product of step 7: D-Erythrose 4-phosphate + D-Fructose 6-phosphate <=> Sedoheptulose 7-phosphate + D-Glyceraldehyde 3-phosphate. Reaction R08575 (tal), as in step 7 of module M00004.
10. From the product of step 8: Sedoheptulose 1,7-bisphosphate => Sedoheptulose 7-phosphate. Reaction R01845. No gene is listed for this step.
11. Sedoheptulose 7-phosphate + D-Glyceraldehyde 3-phosphate <=> D-Ribose 5-phosphate + D-Xylulose 5-phosphate. Reaction R01641 (tktA), as in step 6 of module M00004.
12. D-Ribose 5-phosphate <=> D-Ribulose 5-phosphate. Reaction R01056 (rpiB, rpiA), as in step 5 of module M00004.
13. From the product of step 11: D-Xylulose 5-phosphate <=> D-Ribulose 5-phosphate. Reaction R01529 (rpeA), as in step 4 of module M00004.
14. D-Ribulose 5-phosphate => D-Ribulose 1,5-bisphosphate. Reaction R01523. No gene is listed for this step.

Further reactions:
- Acetyl-CoA => Malonyl-CoA. ATP + Acetyl-CoA + HCO3- <=> ADP + Orthophosphate + Malonyl-CoA (R00742, EC 6.4.1.2). Catalysed by acetyl-CoA/propionyl-CoA/long-chain acyl-CoA carboxylase, biotin carboxylase, biotin carboxyl carrier protein: accA (CMN_00954).
- Propanoyl-CoA => (S)-Methylmalonyl-CoA. ATP + Propanoyl-CoA + HCO3- <=> ADP + Orthophosphate + (S)-Methylmalonyl-CoA (R01859, EC 6.4.1.3). Catalysed by acetyl-CoA/propionyl-CoA/long-chain acyl-CoA carboxylase, biotin carboxylase, biotin carboxyl carrier protein: accA; propionyl-CoA/long-chain acyl-CoA carboxylase carboxyl transferase subunit: accD (CMN_00962).
- Phosphoenolpyruvate => Oxaloacetate. Orthophosphate + Oxaloacetate <=> H2O + Phosphoenolpyruvate + CO2 (R00345, EC 4.1.1.31). Catalysed by phosphoenolpyruvate carboxylase: ppcA (CMN_00341).
- Pyruvate => Oxaloacetate. ATP + Pyruvate + HCO3- <=> ADP + Orthophosphate + Oxaloacetate (R00344, EC 6.4.1.1). Catalysed by pyruvate carboxylase: pycA (CMN_01858).
- Hydrogen peroxide => Oxygen. 2 Hydrogen peroxide <=> Oxygen + 2 H2O (R00009, EC 1.11.1.6). Catalysed by catalase: katA (CMN_00695).
- Glycine => L-Serine. 5,10-Methylenetetrahydrofolate + Glycine + H2O <=> Tetrahydrofolate + L-Serine (R00945, EC 2.1.2.1). Catalysed by glycine hydroxymethyltransferase: glyA (CMN_02479).
- Acetate => Acetyl-CoA. ATP + Acetate + CoA <=> AMP + Diphosphate + Acetyl-CoA (R00235, EC 6.2.1.1). Catalysed by acetyl-CoA synthetase: acsA1 (CMN_00884), acsA2 (CMN_01768), CMN_01911.
- 10-Formyltetrahydrofolate => 5,10-Methenyltetrahydrofolate. 5,10-Methenyltetrahydrofolate + H2O <=> 10-Formyltetrahydrofolate + H+ (R01655, EC 3.5.4.9). Catalysed by methylenetetrahydrofolate dehydrogenase (NADP+) / methenyltetrahydrofolate cyclohydrolase: folD (CMN_02478).
- 5,10-Methenyltetrahydrofolate => 5,10-Methylenetetrahydrofolate. 5,10-Methylenetetrahydrofolate + NADP+ <=> 5,10-Methenyltetrahydrofolate + NADPH (R01220, EC 1.5.1.5). Catalysed by methylenetetrahydrofolate dehydrogenase (NADP+) / methenyltetrahydrofolate cyclohydrolase: folD.
- Propanoyl-CoA => Propenoyl-CoA. Propanoyl-CoA + Oxygen <=> Propenoyl-CoA + Hydrogen peroxide (R12356, EC 1.3.3.6). Catalysed by acyl-CoA oxidase: CMN_00769.
- 3-Oxopropanoate => Acetyl-CoA. 3-Oxopropanoate + CoA + NAD+ <=> Acetyl-CoA + CO2 + NADH + H+ (R00705, EC 1.2.1.18, 1.2.1.27). Catalysed by malonate-semialdehyde dehydrogenase (acetylating) / methylmalonate-semialdehyde dehydrogenase: CMN_00731.
- 3-Oxopropanoate => Acetyl-CoA. 3-Oxopropanoate + CoA + NADP+ <=> Acetyl-CoA + CO2 + NADPH + H+ (R00706, EC 1.2.1.18). Catalysed by malonate-semialdehyde dehydrogenase (acetylating) / methylmalonate-semialdehyde dehydrogenase: CMN_00731.
- D-Ribose 5-phosphate <=> 5-Phospho-alpha-D-ribose 1-diphosphate. ATP + D-Ribose 5-phosphate <=> AMP + 5-Phospho-alpha-D-ribose 1-diphosphate (R01049, EC 2.7.6.1). Catalysed by ribose-phosphate pyrophosphokinase: prsA (CMN_02249).
- Pyruvate => Acetyl-CoA. Pyruvate + CoA + NAD+ <=> Acetyl-CoA + CO2 + NADH + H+ (R00209, EC 1.2.1.104). Catalysed by pyruvate dehydrogenase E1 component: aceE (CMN_01601); dihydrolipoyl dehydrogenase: lpdB; pyruvate dehydrogenase E2 component (dihydrolipoyllysine-residue acetyltransferase): aceF (CMN_01621).
- Butanoyl-CoA => Crotonoyl-CoA. Butanoyl-CoA + FAD <=> FADH2 + Crotonoyl-CoA (R01175, EC 1.3.3.6). Catalysed by acyl-CoA oxidase: CMN_00769.
- (S)-3-Hydroxybutanoyl-CoA <=> Acetoacetyl-CoA. (S)-3-Hydroxybutanoyl-CoA + NADP+ <=> Acetoacetyl-CoA + NADPH + H+ (R01976, EC 1.1.1.157). Catalysed by 3-hydroxybutyryl-CoA dehydrogenase: unnamed protein product (CMN_00736).
- 2-Oxoglutarate => Succinyl-CoA. 2-Oxoglutarate + CoA + NAD+ <=> Succinyl-CoA + CO2 + NADH + H+ (R08549, EC 1.2.1.105). Catalysed by dihydrolipoyl dehydrogenase: lpdB; multifunctional 2-oxoglutarate metabolism enzyme: sucA.
- alpha-D-Glucose 6-phosphate <=> beta-D-Fructose 6-phosphate (R02740, EC 5.3.1.9). Catalysed by glucose-6-phosphate isomerase: pgiA.
- L-Serine => Ammonia + Pyruvate. L-Serine <=> Pyruvate + Ammonia (R00220, EC 4.3.1.17, 4.3.1.19). Catalysed by L-serine dehydratase: sdaA (CMN_02360); threonine dehydratase: ilvA (CMN_02220).
- D-Gluconic acid => 6-Phospho-D-gluconate. ATP + D-Gluconic acid <=> ADP + 6-Phospho-D-gluconate (R01737, EC 2.7.1.12). Catalysed by gluconokinase: gntK (CMN_02869).

Modules complete in this genome:
- Serine biosynthesis, glycerate-3P => serine (M00020)
- Cysteine biosynthesis, serine => cysteine (M00021)
- Formaldehyde assimilation, ribulose monophosphate pathway (M00345)
- Citrate cycle, first carbon oxidation, oxaloacetate => 2-oxoglutarate (M00010)
- Citrate cycle, second carbon oxidation, 2-oxoglutarate => oxaloacetate (M00011)
- Glycolysis, core module involving three-carbon compounds (M00002)
- Pentose phosphate pathway (Pentose phosphate cycle) (M00004)
- PRPP biosynthesis, ribose-5P => PRPP (M00005)
- Pentose phosphate pathway, oxidative phase, glucose-6P => ribulose-5P (M00006)
- Glycolysis (Embden-Meyerhof pathway), glucose => pyruvate (M00001)
- Pentose phosphate pathway, non-oxidative phase, fructose-6P => ribose-5P (M00007)
- Citrate cycle (TCA cycle, Krebs cycle) (M00009)
- Glycine cleavage system (M00621)
- Phosphate acetyltransferase-acetate kinase pathway, acetyl-CoA => acetate (M00579)
- Pyruvate oxidation, pyruvate => acetyl-CoA (M00307)
- Methylcitrate cycle (M00982)
